# Quorum sensing - Cutibacterium acnes C1
KEGG pathway pacc02024
Organism: Cutibacterium acnes C1 (Prokaryotes > Bacteria > Actinomycetota > Cutibacterium)
Derived from the reference map by orthology, which does not show that the pathway is active here.
Class: Cellular Processes > Cellular community - prokaryotes

Interactions and regulation (reference wiring, genes placed by orthology):
  Key: -> activation, -| inhibition, => induced expression, =| repressed expression, --- binding, -+- dissociation, ..> indirect effect, -/- lost interaction, ... state change.
  PAC1_02295 [luxS] is linked to R-THMF (relation type not given)

Genes:
  PAC1_02295: S-ribosylhomocysteinase [K07173; EC 4.4.1.21]
  PAC1_03775: phospho-2-dehydro-3-deoxyheptonate aldolase [K01626; EC 2.5.1.54]
  PAC1_00625: DNA-binding response regulator KdpE [K07667]
  PAC1_00940: putative aminoacid permease [K20265]
  PAC1_08405: long-chain fatty-acid CoA ligase (AMP-binding enzyme) [K01897; EC 6.2.1.3]
  PAC1_11400: putative long-chain-fatty-acid--CoA ligase/synthetase [K01897; EC 6.2.1.3]
  PAC1_01205: putative transcriptional regulator [K10914]
  PAC1_09010: riboflavin biosynthesis protein RibD [K11752; EC 3.5.4.26, 1.1.1.193]
  PAC1_10955: family 5 extracellular solute-binding protein [K15580]
  PAC1_10960: ABC transporter permease [K15581]
  PAC1_10965: ABC transporter permease [K15582]
  PAC1_10970: oligopeptide transport ATP-binding protein OppD [K15583]
  PAC1_10975: oligopeptide transport ATP-binding protein AppF [K10823]
  PAC1_06665: glutathione-binding protein GsiB [K02035]
  PAC1_07690: hypothetical protein [K02035]
  PAC1_06660: ABC transporter permease [K02033]
  PAC1_07665: transporter [K02033]
  PAC1_06655: permease protein of oligopeptide ABC transporter [K02034]
  PAC1_07675: dipeptide transport system permease DppC [K02034]
  PAC1_06650: putative ABC transporter ATP-binding protein [K02031]
  PAC1_07680: dipeptide transport ATP-binding protein DppD [K02031]
  PAC1_06645: dipeptide ABC transporter ATP-binding protein [K02032]
  PAC1_07685: ABC transporter, ATP-binding protein [K02032]
  PAC1_12000: inner membrane protein translocase component YidC [K03217]
  PAC1_03115: peptidase families S8 and S53 [K14645; EC 3.4.21.-]
  PAC1_09665: Preprotein translocase subunit SecE [K03073]
  secG (PAC1_04385): preprotein translocase subunit SecG [K03075]
  secY (PAC1_09405): preprotein translocase subunit SecY [K03076]
  PAC1_06070: preprotein translocase subunit YajC [K03210]
  PAC1_06975: protein translocase subunit SecA [K03070; EC 7.4.2.8]
  PAC1_07580: signal recognition particle-docking protein FtsY [K03110]
  PAC1_07570: signal recognition particle protein [K03106; EC 3.6.5.4]
